A KEGG organism pathway
Organism: Brucella pinnipedialis 6/566 (Prokaryotes > Bacteria > Alphaproteobacteria > Brucella) (part 2 of 2)
Projected from a reference pathway through KEGG orthologs, so not all of it need apply to this organism.

Further reactions
- Pyruvate + Succinate semialdehyde <=> 2,4-Dihydroxyhept-2-enedioate. Succinate semialdehyde + Pyruvate <=> 2,4-Dihydroxyhept-2-enedioate (R01647, EC 4.1.2.52). Catalysed by 4-hydroxy-2-oxoheptanedioate aldolase: hpaI (DK65_2502), DK65_524.
- Succinate semialdehyde <=> Succinate. Succinate semialdehyde + NAD+ + H2O <=> Succinate + NADH + H+ (R00713, EC 1.2.1.16). Catalysed by succinate-semialdehyde dehydrogenase / glutarate-semialdehyde dehydrogenase: DK65_1855, DK65_2106, DK65_2583.
- Succinate semialdehyde <=> Succinate. Succinate semialdehyde + NADP+ + H2O <=> Succinate + NADPH + H+ (R00714, EC 1.2.1.16, 1.2.1.79). Catalysed by succinate-semialdehyde dehydrogenase / glutarate-semialdehyde dehydrogenase: DK65_1855, DK65_2106, DK65_2583.
- (S)-3-Hydroxybutanoyl-CoA <=> Acetoacetyl-CoA. (S)-3-Hydroxybutanoyl-CoA + NADP+ <=> Acetoacetyl-CoA + NADPH + H+ (R01976, EC 1.1.1.157). Catalysed by 3-hydroxybutyryl-CoA dehydrogenase: DK65_1561, DK65_2251.
- Adipyl-CoA <=> 5-Carboxy-2-pentenoyl-CoA. Adipyl-CoA + FAD <=> 5-Carboxy-2-pentenoyl-CoA + FADH2 (R06943, EC 1.3.99.-). Catalysed by acyl-CoA dehydrogenase: DK65_2254, DK65_2573.
- L-Glutamate <=> L-Glutamine. 2 L-Glutamate + NADP+ <=> L-Glutamine + 2-Oxoglutarate + NADPH + H+ (R00114, EC 1.4.1.13). Catalysed by glutamate synthase (NADPH) large chain: DK65_2405; glutamate synthase (NADPH) small chain: gltD.
- L-Glutamate <=> 2-Oxoglutarate. L-Glutamate + NAD+ + H2O <=> 2-Oxoglutarate + Ammonia + NADH + H+ (R00243, EC 1.4.1.2). Catalysed by glutamate dehydrogenase: DK65_1697.
- 2-Oxoglutarate <=> Succinyl-CoA. 2-Oxoglutarate + CoA + NAD+ <=> Succinyl-CoA + CO2 + NADH + H+ (R08549, EC 1.2.1.105). Catalysed by 2-oxoglutarate dehydrogenase E1 component: sucA (DK65_1598); dihydrolipoyl dehydrogenase: lpdA; 2-oxoglutarate dehydrogenase E2 component (dihydrolipoamide succinyltransferase): sucB (DK65_1599).
- L-Glutamate <=> 4-Aminobutanoate. L-Glutamate <=> 4-Aminobutanoate + CO2 (R00261, EC 4.1.1.15). Catalysed by glutamate decarboxylase: DK65_2147.
- 4-Aminobutanoate <=> Succinate semialdehyde. 4-Aminobutanoate + Pyruvate <=> Succinate semialdehyde + L-Alanine (R10178, EC 2.6.1.96). Catalysed by 4-aminobutyrate---pyruvate transaminase: DK65_1179.
- L-Glutamate <=> L-Glutamyl-tRNA(Glu). tRNA(Glu) + L-Glutamate + ATP <=> L-Glutamyl-tRNA(Glu) + Diphosphate + AMP (R05578, EC 6.1.1.17). Catalysed by glutamyl-tRNA synthetase: gltX (DK65_229), gltX (DK65_360).
- (S)-4-Amino-5-oxopentanoate <=> 5-Aminolevulinate. 5-Aminolevulinate <=> (S)-4-Amino-5-oxopentanoate (R02272, EC 5.4.3.8). Catalysed by glutamate-1-semialdehyde 2,1-aminomutase: DK65_2554, DK65_3185.
- 5-Aminolevulinate <=> Porphobilinogen. 2 5-Aminolevulinate <=> Porphobilinogen + 2 H2O (R00036, EC 4.2.1.24). Catalysed by porphobilinogen synthase: hemB (DK65_606).
- Porphobilinogen <=> Hydroxymethylbilane. 4 Porphobilinogen + H2O <=> Hydroxymethylbilane + 4 Ammonia (R00084, EC 2.5.1.61). Catalysed by hydroxymethylbilane synthase: hemC (DK65_1634).
- Hydroxymethylbilane <=> Uroporphyrinogen III. Hydroxymethylbilane <=> Uroporphyrinogen III + H2O (R03165, EC 4.2.1.75). Catalysed by uroporphyrinogen-III synthase: DK65_1635.
- Uroporphyrinogen III <=> Precorrin 2. 2 S-Adenosyl-L-methionine + Uroporphyrinogen III <=> 2 S-Adenosyl-L-homocysteine + Precorrin 2 (R03194, EC 2.1.1.107). Catalysed by uroporphyrin-III C-methyltransferase / precorrin-2 dehydrogenase / sirohydrochlorin ferrochelatase: cobA (DK65_1191); uroporphyrin-III C-methyltransferase: cobA (DK65_83).
- Precorrin 2 <=> Sirohydrochlorin. Precorrin 2 + NAD+ <=> Sirohydrochlorin + NADH + H+ (R03947, EC 1.3.1.76). Catalysed by uroporphyrin-III C-methyltransferase / precorrin-2 dehydrogenase / sirohydrochlorin ferrochelatase: cobA.
- Isocitrate <=> Glyoxylate. Isocitrate <=> Succinate + Glyoxylate (R00479, EC 4.1.3.1). Catalysed by isocitrate/methylisocitrate lyase: aceA (DK65_1885).
- 3-Phospho-D-glycerate <=> 3-Phosphonooxypyruvate. 3-Phospho-D-glycerate + NAD+ <=> 3-Phosphonooxypyruvate + NADH + H+ (R01513, EC 1.1.1.95). Catalysed by D-3-phosphoglycerate dehydrogenase / 2-oxoglutarate reductase: serA (DK65_1814), DK65_3167.
- Glycerone phosphate <=> Methylglyoxal. Glycerone phosphate <=> Methylglyoxal + Orthophosphate (R01016, EC 4.2.3.3). Catalysed by methylglyoxal synthase: mgsA (DK65_2609).
- D-Fructose 6-phosphate <=> D-Erythrose 4-phosphate. D-Fructose 6-phosphate + Orthophosphate <=> Acetyl phosphate + D-Erythrose 4-phosphate + H2O (R00761, EC 4.1.2.22). Catalysed by xylulose-5-phosphate/fructose-6-phosphate phosphoketolase: DK65_2122.
- D-Ribose 5-phosphate <=> 5-Phospho-alpha-D-ribose 1-diphosphate. ATP + D-Ribose 5-phosphate <=> AMP + 5-Phospho-alpha-D-ribose 1-diphosphate (R01049, EC 2.7.6.1). Catalysed by ribose-phosphate pyrophosphokinase: prs (DK65_1957).
- D-Lysine <=> 6-Amino-2-oxohexanoate. D-Lysine + 2-Oxo acid <=> 6-Amino-2-oxohexanoate + D-Amino acid (R02851, EC 2.6.1.21). Catalysed by D-alanine transaminase: DK65_2718.
- L-Serine <=> O-Acetyl-L-serine. L-Serine + Acetyl-CoA <=> O-Acetyl-L-serine + CoA (R00586, EC 2.3.1.30). Catalysed by serine O-acetyltransferase: cysE (DK65_117).
- Hydrogen sulfide + O-Acetyl-L-serine <=> Acetate + L-Cysteine. O-Acetyl-L-serine + Hydrogen sulfide <=> L-Cysteine + Acetate (R00897, EC 2.5.1.47). Catalysed by cysteine synthase: cysK (DK65_1562), DK65_324.
- L-Serine <=> 5,10-Methylenetetrahydromethanopterin. L-Serine + 5,6,7,8-Tetrahydromethanopterin <=> 5,10-Methylenetetrahydromethanopterin + Glycine + H2O (R09099, EC 2.1.2.1). Catalysed by glycine hydroxymethyltransferase: DK65_601.
- 2-Phospho-D-glycerate <=> 3-Phospho-D-glycerate (R01518, EC 5.4.2.11). Catalysed by 2,3-bisphosphoglycerate-dependent phosphoglycerate mutase: gpm1 (DK65_2605).
- alpha-D-Glucose 6-phosphate <=> beta-D-Fructose 6-phosphate (R02740, EC 5.3.1.9). Catalysed by glucose-6-phosphate isomerase: DK65_1055.
- 3-Fumarylpyruvate <=> Fumarate + Pyruvate. 3-Fumarylpyruvate + H2O <=> Fumarate + Pyruvate (R01085, EC 3.7.1.20). Catalysed by fumarylpyruvate hydrolase: DK65_1299.
- 4-Hydroxybenzoate <=> Phenol. 4-Hydroxybenzoate <=> Phenol + CO2 (R01238, EC 4.1.1.61). Catalysed by flavin prenyltransferase: DK65_2184.
- 3,4-Dihydroxybenzoate <=> 3-Carboxy-cis,cis-muconate. 3,4-Dihydroxybenzoate + Oxygen <=> 3-Carboxy-cis,cis-muconate (R01631, EC 1.13.11.3). Catalysed by protocatechuate 3,4-dioxygenase, alpha subunit: pcaG (DK65_2988); protocatechuate 3,4-dioxygenase, beta subunit: pcaH (DK65_2989).
- 4-Hydroxybenzoate <=> 3,4-Dihydroxybenzoate. 4-Hydroxybenzoate + Oxygen + NADPH + H+ <=> 3,4-Dihydroxybenzoate + NADP+ + H2O (R01298, EC 1.14.13.2). Catalysed by p-hydroxybenzoate 3-monooxygenase: pobA (DK65_2993).
- 2,3-Dihydroxytoluene <=> 2-Hydroxy-6-keto-2,4-heptadienoate. 2,3-Dihydroxytoluene + Oxygen <=> 2-Hydroxy-6-keto-2,4-heptadienoate (R04089, EC 1.13.11.2). Catalysed by catechol 2,3-dioxygenase: DK65_522.
- S-(Hydroxymethyl)glutathione <=> S-Formylglutathione. S-(Hydroxymethyl)glutathione + NAD+ <=> S-Formylglutathione + NADH + H+ (R06983, EC 1.1.1.284). Catalysed by S-(hydroxymethyl)glutathione dehydrogenase / alcohol dehydrogenase: DK65_1236.
- S-Formylglutathione <=> Formate. S-Formylglutathione + H2O <=> Formate + Glutathione (R00527, EC 3.1.2.12). Catalysed by S-formylglutathione hydrolase: fghA (DK65_1239).
- 2-Dehydro-3-deoxy-D-gluconate <=> (4S)-4,6-Dihydroxy-2,5-dioxohexanoate. 2-Dehydro-3-deoxy-D-gluconate + NAD+ <=> (4S)-4,6-Dihydroxy-2,5-dioxohexanoate + NADH + H+ (R01542, EC 1.1.1.127). Catalysed by 2-dehydro-3-deoxy-D-gluconate 5-dehydrogenase: DK65_2674.
- L-Aspartate 4-semialdehyde <=> (2S,4S)-4-Hydroxy-2,3,4,5-tetrahydrodipicolinate. L-Aspartate 4-semialdehyde + Pyruvate <=> (2S,4S)-4-Hydroxy-2,3,4,5-tetrahydrodipicolinate + H2O (R10147, EC 4.3.3.7). Catalysed by 4-hydroxy-tetrahydrodipicolinate synthase: DK65_2098, dapA (DK65_715).
- 3-Hydroxypimeloyl-CoA <=> 3-Oxopimeloyl-CoA. 3-Hydroxypimeloyl-CoA + NAD+ <=> 3-Oxopimeloyl-CoA + NADH + H+ (R05305, EC 1.1.1.35). Catalysed by 3-hydroxyacyl-CoA dehydrogenase / enoyl-CoA hydratase / 3-hydroxybutyryl-CoA epimerase: DK65_2849.
- Xanthine <=> Urate. Xanthine + NAD+ + H2O <=> Urate + NADH + H+ (R02103, EC 1.17.1.4). Catalysed by xanthine dehydrogenase small subunit: xdhA (DK65_998); xanthine dehydrogenase large subunit: xdhB (DK65_997).
- 5-Hydroxyisourate <=> 5-Hydroxy-2-oxo-4-ureido-2,5-dihydro-1H-imidazole-5-carboxylate. 5-Hydroxyisourate + H2O <=> 5-Hydroxy-2-oxo-4-ureido-2,5-dihydro-1H-imidazole-5-carboxylate (R06601, EC 3.5.2.17). Catalysed by 5-hydroxyisourate hydrolase: uraH (DK65_853).
- (S)-Allantoin <=> Allantoate. (S)-Allantoin + H2O <=> Allantoate (R02425, EC 3.5.2.5). Catalysed by allantoinase: uraD (DK65_1000).
- Urea <=> HCO3- + Ammonia. Urea + 2 H2O <=> HCO3- + 2 Ammonia (R13420, EC 3.5.1.5). Catalysed by urease subunit alpha: ureC (DK65_1071), ureC (DK65_29); urease subunit beta: ureB1 (DK65_1072), ureB (DK65_30); urease subunit gamma: ureA1 (DK65_1074), ureA (DK65_31).
- Ammonia <=> L-Glutamine. ATP + L-Glutamate + Ammonia <=> ADP + Orthophosphate + L-Glutamine (R00253, EC 6.3.1.2). Catalysed by glutamine synthetase: DK65_2876, DK65_2906, glnA (DK65_372).
- (S)-Ureidoglycine <=> (S)-Ureidoglycolate. (S)-Ureidoglycine + H2O <=> (S)-Ureidoglycolate + Ammonia (R05554, EC 3.5.3.26). Catalysed by (S)-ureidoglycine aminohydrolase: DK65_1001.
- Acrylic acid <=> Acrylamide. Acrylic acid + Ammonia <=> Acrylamide + H2O (R05551, EC 3.5.1.4). Catalysed by amidase: DK65_2364, DK65_2559.
- 3'-Phosphoadenylyl sulfate <=> Adenylyl sulfate. 3'-Phosphoadenylyl sulfate + H2O <=> Adenylyl sulfate + Orthophosphate (R00508, EC 3.1.3.7). Catalysed by 3'(2'), 5'-bisphosphate nucleotidase: cysQ (DK65_1175).
- O-Succinyl-L-homoserine + Hydrogen sulfide <=> L-Homocysteine + Succinate (R01288, EC 2.5.1.-). Catalysed by O-succinylhomoserine sulfhydrylase: metZ (DK65_1037).
- 3-Oxoadipate <=> 3-Oxoadipyl-CoA. Succinyl-CoA + 3-Oxoadipate <=> Succinate + 3-Oxoadipyl-CoA (R02990, EC 2.8.3.6). Catalysed by 3-oxoadipate CoA-transferase, alpha subunit: DK65_2996; 3-oxoadipate CoA-transferase, beta subunit: DK65_2997.
- Thiosulfate <=> Sulfite. Thiosulfate + Cyanide ion <=> Sulfite + Thiocyanate (R01931, EC 2.8.1.1). Catalysed by thiosulfate/3-mercaptopyruvate sulfurtransferase: DK65_322.
- D-Glucose 1-phosphate <=> UDP-glucose. UTP + D-Glucose 1-phosphate <=> Diphosphate + UDP-glucose (R00289, EC 2.7.7.9). Catalysed by UTP--glucose-1-phosphate uridylyltransferase: galU (DK65_2388).
- UDP-glucose <=> UDP-glucuronate. UDP-glucose + H2O + 2 NAD+ <=> UDP-glucuronate + 2 NADH + 2 H+ (R00286, EC 1.1.1.22). Catalysed by UDPglucose 6-dehydrogenase: DK65_3084.
- O-Phospho-L-serine <=> L-Serine. O-Phospho-L-serine + H2O <=> L-Serine + Orthophosphate (R00582, EC 3.1.3.3). Catalysed by phosphoserine phosphatase: serB (DK65_2085).
- Ethanol <=> Acetaldehyde. Ethanol + NAD+ <=> Acetaldehyde + NADH + H+ (R00754, EC 1.1.1.1). Catalysed by alcohol dehydrogenase: DK65_2905, DK65_518; S-(hydroxymethyl)glutathione dehydrogenase / alcohol dehydrogenase: DK65_1236; alcohol dehydrogenase, propanol-preferring: DK65_1167, DK65_315.
- D-Fructose 1-phosphate <=> Glycerone phosphate. D-Fructose 1-phosphate <=> Glycerone phosphate + D-Glyceraldehyde (R02568, EC 4.1.2.13). Catalysed by fructose-bisphosphate aldolase, class II: fba.
- alpha-D-Glucose <=> beta-D-Glucose (R01602, EC 5.1.3.3). Catalysed by aldose 1-epimerase: galm (DK65_512).
- beta-D-Glucose <=> beta-D-Glucose 6-phosphate. ATP + beta-D-Glucose <=> ADP + beta-D-Glucose 6-phosphate (R01600, EC 2.7.1.2). Catalysed by glucokinase: glk (DK65_2608).
- alpha-D-Glucose <=> alpha-D-Glucose 6-phosphate. ATP + alpha-D-Glucose <=> ADP + alpha-D-Glucose 6-phosphate (R01786, EC 2.7.1.2). Catalysed by glucokinase: glk.
- D-Glucose 1-phosphate <=> alpha-D-Glucose 6-phosphate (R00959, EC 5.4.2.2). Catalysed by phosphoglucomutase: pgm (DK65_1303).
- Butanoyl-CoA <=> Crotonoyl-CoA. Butanoyl-CoA + FAD <=> FADH2 + Crotonoyl-CoA (R01175, EC 1.3.8.1). Catalysed by butyryl-CoA dehydrogenase: DK65_3172.
- myo-Inositol <=> 2,4,6/3,5-Pentahydroxycyclohexanone. myo-Inositol + NAD+ <=> 2,4,6/3,5-Pentahydroxycyclohexanone + NADH + H+ (R01183, EC 1.1.1.18). Catalysed by myo-inositol 2-dehydrogenase / D-chiro-inositol 1-dehydrogenase: idhA (DK65_2926).
- 2,4,6/3,5-Pentahydroxycyclohexanone <=> 3D-3,5/4-Trihydroxycyclohexane-1,2-dione. 2,4,6/3,5-Pentahydroxycyclohexanone <=> 3D-3,5/4-Trihydroxycyclohexane-1,2-dione + H2O (R02782, EC 4.2.1.44). Catalysed by inosose dehydratase: DK65_2921.
- 3D-3,5/4-Trihydroxycyclohexane-1,2-dione <=> 5-Deoxy-D-glucuronate. 3D-3,5/4-Trihydroxycyclohexane-1,2-dione + H2O <=> 5-Deoxy-D-glucuronate (R08603, EC 3.7.1.22). Catalysed by 3D-(3,5/4)-trihydroxycyclohexane-1,2-dione acylhydrolase (decyclizing): DK65_2922.
- 5-Deoxy-D-glucuronate <=> 2-Deoxy-5-keto-D-gluconic acid (R08503, EC 5.3.1.30). Catalysed by 5-deoxy-glucuronate isomerase: DK65_2920.
- D-Glucuronate <=> D-Fructuronate (R01482, EC 5.3.1.12). Catalysed by glucuronate isomerase: uxaC.
- Pyridoxamine <=> Pyridoxal. Pyridoxamine + H2O + Oxygen <=> Pyridoxal + Ammonia + Hydrogen peroxide (R01710, EC 1.4.3.5). Catalysed by pyridoxamine 5'-phosphate oxidase: pdxH (DK65_940).
- Pyridoxine <=> Pyridoxal. Pyridoxine + Oxygen <=> Pyridoxal + Hydrogen peroxide (R01711, EC 1.4.3.5). Catalysed by pyridoxamine 5'-phosphate oxidase: pdxH.
- L-Homoserine <=> O-Phospho-L-homoserine. ATP + L-Homoserine <=> ADP + O-Phospho-L-homoserine (R01771, EC 2.7.1.39). Catalysed by homoserine kinase type II: thrB (DK65_884).
- O-Phospho-L-homoserine <=> L-Threonine. O-Phospho-L-homoserine + H2O <=> L-Threonine + Orthophosphate (R01466, EC 4.2.3.1). Catalysed by threonine synthase: thrC (DK65_876).
- L-Threonine <=> Glycine. L-Threonine <=> Glycine + Acetaldehyde (R00751, EC 4.1.2.48). Catalysed by threonine aldolase: psald (DK65_2406).
- L-Homoserine <=> L-Aspartate 4-semialdehyde. L-Homoserine + NAD+ <=> L-Aspartate 4-semialdehyde + NADH + H+ (R01773, EC 1.1.1.3). Catalysed by homoserine dehydrogenase: DK65_106.
- L-Homoserine <=> L-Aspartate 4-semialdehyde. L-Homoserine + NADP+ <=> L-Aspartate 4-semialdehyde + NADPH + H+ (R01775, EC 1.1.1.3). Catalysed by homoserine dehydrogenase: DK65_106.
- L-Homoserine <=> O-Succinyl-L-homoserine. Succinyl-CoA + L-Homoserine <=> CoA + O-Succinyl-L-homoserine (R01777, EC 2.3.1.46). Catalysed by homoserine O-succinyltransferase/O-acetyltransferase: metA (DK65_3136).
- 2,4-Diketo-3-deoxy-L-fuconate <=> (S)-Lactate. 2,4-Diketo-3-deoxy-L-fuconate + H2O <=> (S)-Lactate + Pyruvate (R10691, EC 3.7.1.26). Catalysed by 2,4-didehydro-3-deoxy-L-rhamnonate hydrolase: DK65_1129.
- D-Mannonate <=> D-Fructuronate. D-Mannonate + NAD+ <=> D-Fructuronate + NADH + H+ (R02454, EC 1.1.1.57). Catalysed by fructuronate reductase: DK65_2833.
- N-Succinyl-LL-2,6-diaminoheptanedioate <=> LL-2,6-Diaminoheptanedioate. N-Succinyl-LL-2,6-diaminoheptanedioate + H2O <=> Succinate + LL-2,6-Diaminoheptanedioate (R02734, EC 3.5.1.18). Catalysed by succinyl-diaminopimelate desuccinylase: dapE (DK65_2624).
- LL-2,6-Diaminoheptanedioate <=> meso-2,6-Diaminoheptanedioate (R02735, EC 5.1.1.7). Catalysed by diaminopimelate epimerase: dapF (DK65_1592).
- meso-2,6-Diaminoheptanedioate <=> L-Lysine. meso-2,6-Diaminoheptanedioate <=> L-Lysine + CO2 (R00451, EC 4.1.1.20). Catalysed by diaminopimelate decarboxylase: lysA (DK65_1547).
- L-Fuculose 1-phosphate <=> (S)-Lactaldehyde + Glycerone phosphate. L-Fuculose 1-phosphate <=> Glycerone phosphate + (S)-Lactaldehyde (R02262, EC 4.1.2.17). Catalysed by L-fuculose-phosphate aldolase: DK65_2552.
- 2-Carboxy-2,5-dihydro-5-oxofuran-2-acetate <=> 3-Carboxy-cis,cis-muconate (R03307, EC 5.5.1.2). Catalysed by 3-carboxy-cis,cis-muconate cycloisomerase: pcaB (DK65_2987).
- 2-Carboxy-2,5-dihydro-5-oxofuran-2-acetate <=> 2-Oxo-2,3-dihydrofuran-5-acetate. 2-Carboxy-2,5-dihydro-5-oxofuran-2-acetate <=> 2-Oxo-2,3-dihydrofuran-5-acetate + CO2 (R03470, EC 4.1.1.44). Catalysed by 4-carboxymuconolactone decarboxylase: pcaC (DK65_2990).
- 3-Hydroxy-3-(4-methylpent-3-en-1-yl)glutaryl-CoA <=> 7-Methyl-3-oxo-6-octenoyl-CoA. 3-Hydroxy-3-(4-methylpent-3-en-1-yl)glutaryl-CoA <=> 7-Methyl-3-oxo-6-octenoyl-CoA + Acetate (R08090, EC 4.1.3.4). Catalysed by hydroxymethylglutaryl-CoA lyase: DK65_1343.
- (2E)-5-Methylhexa-2,4-dienoyl-CoA <=> 3-Hydroxy-5-methylhex-4-enoyl-CoA. (2E)-5-Methylhexa-2,4-dienoyl-CoA + H2O <=> 3-Hydroxy-5-methylhex-4-enoyl-CoA (R08093, EC 4.2.1.17). Catalysed by enoyl-CoA hydratase: DK65_1358, DK65_2252; 3-hydroxyacyl-CoA dehydrogenase / enoyl-CoA hydratase / 3-hydroxybutyryl-CoA epimerase: DK65_2849.
- 3-Hydroxy-5-methylhex-4-enoyl-CoA <=> 5-Methyl-3-oxo-4-hexenoyl-CoA. 3-Hydroxy-5-methylhex-4-enoyl-CoA + NAD+ <=> 5-Methyl-3-oxo-4-hexenoyl-CoA + NADH + H+ (R08094, EC 1.1.1.35). Catalysed by 3-hydroxyacyl-CoA dehydrogenase / enoyl-CoA hydratase / 3-hydroxybutyryl-CoA epimerase: DK65_2849.
- O-Phospho-L-serine <=> 3-Phosphonooxypyruvate. O-Phospho-L-serine + 2-Oxoglutarate <=> 3-Phosphonooxypyruvate + L-Glutamate (R04173, EC 2.6.1.52). Catalysed by phosphoserine aminotransferase: DK65_1813.
- 2,3,4,5-Tetrahydrodipicolinate <=> (2S,4S)-4-Hydroxy-2,3,4,5-tetrahydrodipicolinate. 2,3,4,5-Tetrahydrodipicolinate + NAD+ + H2O <=> (2S,4S)-4-Hydroxy-2,3,4,5-tetrahydrodipicolinate + NADH + H+ (R04198, EC 1.17.1.8). Catalysed by 4-hydroxy-tetrahydrodipicolinate reductase: dapB (DK65_2606).
- 2,3,4,5-Tetrahydrodipicolinate <=> (2S,4S)-4-Hydroxy-2,3,4,5-tetrahydrodipicolinate. 2,3,4,5-Tetrahydrodipicolinate + NADP+ + H2O <=> (2S,4S)-4-Hydroxy-2,3,4,5-tetrahydrodipicolinate + NADPH + H+ (R04199, EC 1.17.1.8). Catalysed by 4-hydroxy-tetrahydrodipicolinate reductase: dapB.
- 2,3,4,5-Tetrahydrodipicolinate <=> N-Succinyl-2-L-amino-6-oxoheptanedioate. Succinyl-CoA + 2,3,4,5-Tetrahydrodipicolinate + H2O <=> CoA + N-Succinyl-2-L-amino-6-oxoheptanedioate (R04365, EC 2.3.1.117). Catalysed by 2,3,4,5-tetrahydropyridine-2,6-dicarboxylate N-succinyltransferase: dapD (DK65_2626).
- N-Succinyl-LL-2,6-diaminoheptanedioate <=> N-Succinyl-2-L-amino-6-oxoheptanedioate. N-Succinyl-LL-2,6-diaminoheptanedioate + 2-Oxoglutarate <=> N-Succinyl-2-L-amino-6-oxoheptanedioate + L-Glutamate (R04475, EC 2.6.1.17). Catalysed by acetylornithine/N-succinyldiaminopimelate aminotransferase: argD (DK65_1041).
- 3-Sulfocatechol <=> 2-Hydroxymuconate. 3-Sulfocatechol + Oxygen + H2O <=> 2-Hydroxymuconate + Sulfite (R07795, EC 1.13.11.2). Catalysed by catechol 2,3-dioxygenase: DK65_522.
- Chloroacetaldehyde <=> Chloroacetic acid. Chloroacetaldehyde + NAD+ + H2O <=> Chloroacetic acid + NADH + H+ (R05286, EC 1.2.1.3). Catalysed by aldehyde dehydrogenase (NAD+): DK65_2639, aldA.
- Chloroacetic acid <=> Glycolate. Chloroacetic acid + H2O <=> Glycolate + Hydrochloric acid (R05287, EC 3.8.1.2). Catalysed by 2-haloacid dehalogenase: dehII (DK65_792).
- trans-3-Chloro-2-propene-1-ol <=> trans-3-Chloroallyl aldehyde. trans-3-Chloro-2-propene-1-ol + NAD+ <=> trans-3-Chloroallyl aldehyde + NADH + H+ (R05233, EC 1.1.1.1). Catalysed by alcohol dehydrogenase: DK65_2905, DK65_518; S-(hydroxymethyl)glutathione dehydrogenase / alcohol dehydrogenase: DK65_1236; alcohol dehydrogenase, propanol-preferring: DK65_1167, DK65_315.
- trans-3-Chloroallyl aldehyde <=> trans-3-Chloroacrylic acid. trans-3-Chloroallyl aldehyde + H2O <=> trans-3-Chloroacrylic acid + 2 H+ (R05237, EC 1.2.1.3). Catalysed by aldehyde dehydrogenase (NAD+): DK65_2639, aldA.
- cis-3-Chloro-2-propene-1-ol <=> cis-3-Chloroallyl aldehyde. cis-3-Chloro-2-propene-1-ol + NAD+ <=> cis-3-Chloroallyl aldehyde + NADH + H+ (R05234, EC 1.1.1.1). Catalysed by alcohol dehydrogenase: DK65_2905, DK65_518; S-(hydroxymethyl)glutathione dehydrogenase / alcohol dehydrogenase: DK65_1236; alcohol dehydrogenase, propanol-preferring: DK65_1167, DK65_315.
- cis-3-Chloroallyl aldehyde <=> cis-3-Chloroacrylic acid. cis-3-Chloroallyl aldehyde + H2O <=> cis-3-Chloroacrylic acid + 2 H+ (R05238, EC 1.2.1.3). Catalysed by aldehyde dehydrogenase (NAD+): DK65_2639, aldA.
- 3-Vinylcatechol <=> 2-Hydroxy-6-oxoocta-2,4,7-trienoate. 3-Vinylcatechol + Oxygen <=> 2-Hydroxy-6-oxoocta-2,4,7-trienoate (R05404, EC 1.13.11.2). Catalysed by catechol 2,3-dioxygenase: DK65_522.
- Phenylpropanoate <=> cis-3-(Carboxy-ethyl)-3,5-cyclo-hexadiene-1,2-diol. Phenylpropanoate + Oxygen + NADH + H+ <=> cis-3-(Carboxy-ethyl)-3,5-cyclo-hexadiene-1,2-diol + NAD+ (R06782, EC 1.14.12.19). Catalysed by 3-phenylpropionate/trans-cinnamate dioxygenase ferredoxin reductase component: thcD.
- 4-Chlorocatechol <=> 5-Chloro-2-hydroxymuconic semialdehyde. 4-Chlorocatechol + Oxygen <=> 5-Chloro-2-hydroxymuconic semialdehyde (R05406, EC 1.13.11.2). Catalysed by catechol 2,3-dioxygenase: DK65_522.
- Lactoyl-CoA <=> (S)-Lactate. Lactoyl-CoA + Acetate <=> (S)-Lactate + Acetyl-CoA (R05508, EC 2.8.3.1). Catalysed by propionate CoA-transferase: DK65_1489.
- D-Mannonate <=> 2-Dehydro-3-deoxy-D-gluconate. D-Mannonate <=> 2-Dehydro-3-deoxy-D-gluconate + H2O (R05606, EC 4.2.1.8). Catalysed by mannonate dehydratase: uxuA (DK65_2830).
- 1-Hydroxymethylnaphthalene <=> 1-Naphthaldehyde. 1-Hydroxymethylnaphthalene + NAD+ <=> 1-Naphthaldehyde + NADH + H+ (R06917, EC 1.1.1.1). Catalysed by alcohol dehydrogenase: DK65_2905, DK65_518; S-(hydroxymethyl)glutathione dehydrogenase / alcohol dehydrogenase: DK65_1236; alcohol dehydrogenase, propanol-preferring: DK65_1167, DK65_315.
- (2-Naphthyl)methanol <=> 2-Naphthaldehyde. (2-Naphthyl)methanol + NAD+ <=> 2-Naphthaldehyde + NADH + H+ (R06927, EC 1.1.1.1). Catalysed by alcohol dehydrogenase: DK65_2905, DK65_518; S-(hydroxymethyl)glutathione dehydrogenase / alcohol dehydrogenase: DK65_1236; alcohol dehydrogenase, propanol-preferring: DK65_1167, DK65_315.
- 2-Phenylacetamide <=> Phenylacetic acid. 2-Phenylacetamide + H2O <=> Phenylacetic acid + Ammonia (R02540, EC 3.5.1.4). Catalysed by amidase: DK65_2364, DK65_2559.
- Benzamide <=> Benzoate. Benzamide + H2O <=> Benzoate + Ammonia (R05590, EC 3.5.1.4). Catalysed by amidase: DK65_2364, DK65_2559.
- Trinitrotoluene <=> 4-Hydroxylamino-2,6-dinitrotoluene. Trinitrotoluene + 2 NADPH + 2 H+ <=> 4-Hydroxylamino-2,6-dinitrotoluene + 2 NADP+ + H2O (R08014, EC 1.-.-.-). Catalysed by N-ethylmaleimide reductase: DK65_2749.
- Trinitrotoluene <=> 4-Hydroxylamino-2,6-dinitrotoluene. Trinitrotoluene + 2 NADH + 2 H+ <=> 4-Hydroxylamino-2,6-dinitrotoluene + 2 NAD+ + H2O (R08017, EC 1.-.-.-). Catalysed by N-ethylmaleimide reductase: DK65_2749.
- Trinitrotoluene <=> 2-Hydroxylamino-4,6-dinitrotoluene. Trinitrotoluene + 2 NADH + 2 H+ <=> 2-Hydroxylamino-4,6-dinitrotoluene + 2 NAD+ + H2O (R08042, EC 1.-.-.-). Catalysed by N-ethylmaleimide reductase: DK65_2749.
- L-Fuconate <=> 2-Dehydro-3-deoxy-L-fuconate. L-Fuconate <=> 2-Dehydro-3-deoxy-L-fuconate + H2O (R03688, EC 4.2.1.68). Catalysed by L-fuconate dehydratase: DK65_1128.
- 2-Dehydro-3-deoxy-L-fuconate <=> 2,4-Diketo-3-deoxy-L-fuconate. 2-Dehydro-3-deoxy-L-fuconate + NAD+ <=> 2,4-Diketo-3-deoxy-L-fuconate + NADH + H+ (R10690, EC 1.1.1.434). Catalysed by 2-dehydro-3-deoxy-L-fuconate 4-dehydrogenase: bdh2 (DK65_1130).
- 1D-chiro-Inositol <=> 1-Keto-D-chiro-inositol. 1D-chiro-Inositol + NAD+ <=> 1-Keto-D-chiro-inositol + NADH + H+ (R09951, EC 1.1.1.369). Catalysed by myo-inositol 2-dehydrogenase / D-chiro-inositol 1-dehydrogenase: idhA.

Other genes on the map
- DK65_46: rbsD / FucU transport family protein [K02431; EC 5.1.3.29]
- DK65_352: ferredoxin [K04755]

The pathway described above: Microbial metabolism in diverse environments - Brucella pinnipedialis 6/566
KEGG pathway bpv01120

Modules complete in this genome
- Pentose phosphate pathway (Pentose phosphate cycle) (M00004)
- Pentose phosphate pathway, oxidative phase, glucose-6P => ribulose-5P (M00006)
- Pentose phosphate pathway, non-oxidative phase, fructose-6P => ribose-5P (M00007)
- Entner-Doudoroff pathway, glucose-6P => glyceraldehyde-3P + pyruvate (M00008)
- Assimilatory sulfate reduction, sulfate => H2S (M00176)
- Denitrification, nitrate => nitrogen (M00529)
- CAM (Crassulacean acid metabolism), light (M00169)

Related pathways
- Glycolysis / Gluconeogenesis; Citrate cycle (TCA cycle); Pentose phosphate pathway; Fructose and mannose metabolism; Ascorbate and aldarate metabolism; Purine metabolism; Glycine, serine and threonine metabolism; Lysine biosynthesis; Lysine degradation; Tyrosine metabolism; Phenylalanine metabolism; Chlorocyclohexane and chlorobenzene degradation; Benzoate degradation; Phosphonate and phosphinate metabolism; Inositol phosphate metabolism; Pyruvate metabolism; Xylene degradation; Chloroalkane and chloroalkene degradation; Naphthalene degradation; Aminobenzoate degradation; Glyoxylate and dicarboxylate metabolism; Nitrotoluene degradation; Styrene degradation; Methane metabolism; Carbon fixation by Calvin cycle; Other carbon fixation pathways; Vitamin B6 metabolism; Nicotinate and nicotinamide metabolism; Pinene, camphor and geraniol degradation; Nitrogen metabolism; Sulfur metabolism; Caprolactam degradation
